A KEGG organism pathway
Organism: Bacillus sp. E25 (Prokaryotes > Bacteria > Bacilli > Bacillus)
Genes are placed on KEGG's reference pathway by orthology. The organism may not use every step.

Interactions and regulation (reference wiring, genes placed by orthology):
* Key: -> activation, -| inhibition, => induced expression, =| repressed expression, --- binding, -+- dissociation, ..> indirect effect, -/- lost interaction, ... state change.
* Orthophosphate is linked to DPQ26_09905 [phoR]/DPQ26_25810 [phoR] (relation type not given)
* DPQ26_09905 [phoR]/DPQ26_25810 [phoR] -> DPQ26_25815 [phoB1] (phosphorylation)
* DPQ26_25815 [phoB1] => DPQ26_16330 [ALP]/DPQ26_24665 [ALP]
* Potassium cation -> DPQ26_04080 [kdpD]

Genes:
* DPQ26_09905: sensor histidine kinase [K07636; EC 2.7.13.3]
* DPQ26_25810: PAS domain-containing sensor histidine kinase [K07636; EC 2.7.13.3]
* DPQ26_25815: DNA-binding response regulator [K07658]
* DPQ26_16330: alkaline phosphatase [K01077; EC 3.1.3.1]
* DPQ26_24665: alkaline phosphatase [K01077; EC 3.1.3.1]
* pstS (DPQ26_03860): (GenBank) phosphate ABC transporter substrate-binding protein PstS family protein [K02040]
* DPQ26_24300: PstS family phosphate ABC transporter substrate-binding protein [K02040]
* DPQ26_08710: flagellin [K02406]
* DPQ26_08715: flagellin [K02406]
* DPQ26_08555: flagellar motor protein MotP [K02556]
* motA (DPQ26_25440): (GenBank) flagellar motor protein MotA [K02556]
* DPQ26_04080: sensor histidine kinase KdpD [K07646; EC 2.7.13.3]
* DPQ26_04065: K+-transporting ATPase subunit
* kdpB (DPQ26_04070): (GenBank) K(+)-transporting ATPase subunit
* DPQ26_04075: K(+)-transporting ATPase subunit

This pathway is Two-component system - Bacillus sp. E25.
KEGG pathway baez02020
Class: Environmental Information Processing > Signal transduction
